One subsystem of Path2Models BMID000000141129, a genome-scale metabolic model of Meiothermus silvanus (strain ATCC 700542 / DSM 9946 / VI-R2): 16 reactions and 13 genes.
The model assigns no subsystems; reactions are grouped by the KEGG pathway of their KEGG reaction, so a group may be only a fragment of its pathway. Arrows are two-way because the pipeline did not curate directions.

reaction | equation | compartment | EC | gene rule | PMID
(1R,6R)-6-hydroxy-2-succinylcyclohexa-2,4-diene-1-carboxylate hydrolyase (2-succinylbenzoate-forming) | 2-succinatobenzoate + H2O <=> (1R,6R)-2-(3-carboxylatopropanoyl)-6-hydroxycyclohexa-2,4-diene-1-carboxylate | intracellular | 4.2.1.113 | Mesil_1827 | -
4-hydroxy-3-polyprenylbenzoate carboxy-lyase | H(+) + 4-Hydroxy-3-polyprenylbenzoate <=> CO(2) + 2-Polyprenylphenol | intracellular | 4.1.1.- | Mesil_0356 or Mesil_0881 | -
3-octaprenyl-4-hydroxybenzoate carboxy-lyase | H(+) + 4-hydroxy-3-octaprenylbenzoate <=> CO(2) + 2-octaprenylphenol | intracellular | 4.1.1.- | Mesil_0356 or Mesil_0881 or MetaCyc_GJ9Q_363_MONOMER or MetaCyc_GJ9Q_897_MONOMER | -
R04987 | 3-(all-trans-octaprenyl)benzene-1,2-diol + H2O + NADP(+) <=> H(+) + 2-octaprenylphenol + dioxygen + NADPH | intracellular | 1.14.13.- | - | -
R06859 | H(+) + Phylloquinone + S-adenosyl-L-homocysteine <=> S-adenosyl-L-methionine + demethylphylloquinone | intracellular | 2.1.1.163 | Mesil_0637 | -
S-adenosyl-L-methione:demethylmenaquinone methyltransferase | H(+) + S-adenosyl-L-homocysteine + Menaquinone <=> S-adenosyl-L-methionine + 2-Demethylmenaquinone | intracellular | 2.1.1.163 | Mesil_0637 | -
R08774 | S-adenosyl-L-homocysteine + 2-Polyprenyl-3-methyl-6-methoxy-1,4-benzoquinone <=> S-adenosyl-L-methionine + 2-Polyprenyl-6-methoxy-1,4-benzoquinone | intracellular | 2.1.1.201 | Mesil_0637 | -
methyltransferase | H(+) + S-adenosyl-L-homocysteine + 2-Octaprenyl-3-methyl-6-methoxy-1,4-benzoquinone <=> S-adenosyl-L-methionine + 6-methoxy-2-octaprenyl-1,4-benzoquinone | intracellular | 2.1.1.163, 2.1.1.201 | Mesil_0637 | -
S-adenosyl-L-methionine:3-(all-trans-octaprenyl)benzene-1,2-diol 2-O-methyltransferase | H(+) + 2-methoxy-6-(all-trans-octaprenyl)phenol + S-adenosyl-L-homocysteine <=> S-adenosyl-L-methionine + 3-(all-trans-octaprenyl)benzene-1,2-diol | intracellular | 2.1.1.222, 2.1.1.64 | - | -
L-tyrosine:2-oxoglutarate aminotransferase | 2-oxoglutarate + L-tyrosine zwitterion <=> 3-(4-hydroxyphenyl)pyruvate + L-glutamate | intracellular | 2.6.1.1, 2.6.1.5, 2.6.1.57, 2.6.1.9 | Mesil_3018 or Mesil_2619 or Mesil_3402 or MetaCyc_GJ9Q_2608_MONOMER | -
futalosine ribohydrolase | H2O + futalosine <=> hypoxanthine + dehypoxanthine futalosinate | intracellular | 3.2.2.26 | MetaCyc_GJ9Q_1276_MONOMER | -
R08588 | 2 H(+) + cyclic dehypoxanthinylfutalosinate <=> dehypoxanthine futalosinate | intracellular | 1.21.-.- | MetaCyc_GJ9Q_1551_MONOMER | -
Polyisopentenylpyrolinate:4-hydroxybenzoate nonaprenyltransferase | H(+) + diphosphate(3-) + 4-Hydroxy-3-polyprenylbenzoate <=> 4-hydroxybenzoate + all-trans-Polyprenyl diphosphate | intracellular | 2.5.1.-, 2.5.1.39 | Mesil_2388 | -
all-trans-octaprenyl-diphosphate:4-hydroxybenzoate 3-octaprenyltransferase | 4-hydroxybenzoate + all-trans-Octaprenyl diphosphate <=> diphosphate(3-) + 4-hydroxy-3-octaprenylbenzoate | intracellular | 2.5.1.-, 2.5.1.39 | Mesil_2388 | -
R05616 | all-trans-Hexaprenyl diphosphate + 4-hydroxybenzoate <=> diphosphate(3-) + 3-hexaprenyl-4-hydroxybenzoate | intracellular | 2.5.1.-, 2.5.1.39 | - | -
solanesyl-diphosphate:4-hydroxybenzoate nonaprenyltransferase | H(+) + diphosphate(3-) + nonaprenyl-4-hydroxybenzoate <=> 4-hydroxybenzoate + Solanesyl diphosphate | intracellular | 2.5.1.39 | - | -

Subsystem: Ubiquinone and other terpenoid-quinone biosynthesis